Pathway: Nitrogen metabolism - Rhodococcus sp. p52
KEGG pathway rhq00910
Organism: Rhodococcus sp. p52 (Prokaryotes > Bacteria > Actinomycetota > Rhodococcus)
The steps and any description are KEGG's general ones. This genome's genes are matched to them by orthology.
Only part of this genome's gene assignments is listed here.
Class: Metabolism > Energy metabolism

The biological process of the nitrogen cycle is a complex interplay among different microorganisms catalyzing different reactions, where nitrogen is found in various oxidation states ranging from +5 in nitrate to -3 in ammonia. The core nitrogen cycle involves four reduction pathways and two oxidation pathways. Nitrogen fixation is the process of reducing atmospheric molecular nitrogen to ammonia, a biologically useful reduced form incorporated into amino acids and other vital compounds. The ability of fixing atmospheric nitrogen by the nitrogenase enzyme complex is present in restricted prokaryotes (diazotrophs). The other reduction pathways are assimilatory nitrate reduction and dissimilatory nitrate reduction both for conversion to ammonia, and denitrification. Denitrification is a respiration in which nitrate or nitrite is reduced as a terminal electron acceptor under low oxygen or anoxic conditions, producing gaseous nitrogen compounds (N2, NO and N2O) to the atmosphere. The two oxidation pathways are nitrification and anaerobic ammonium oxidation (anammox). Nitrification is the oxidation of ammonia (NH3) with oxygen into nitrite followed by the oxidation of nitrite into nitrate. The first step is performed by ammonia-oxidizing microorganisms (e.g., Nitrosomonas and Nitrosococcus) and the second step by nitrite-oxidizing microorganisms (e.g., Nitrobacter). Anammox is a biochemical process of oxidizing ammonium (NH4+) into dinitrogen gas (N2) using nitrite as an electron acceptor. It occurs in the anammoxosome, a membrane bound compartment inside the cytoplasm, of anammox bacteria (e.g., Planctomycetes).

Dissimilatory nitrate reduction, nitrate => ammonia (module M00530, complete in this genome)
(1) Nitrate => Nitrite. Nitrite + Acceptor + H2O <=> Nitrate + Reduced acceptor (R00798, EC 1.7.99.-). Catalysed by nitrate reductase / nitrite oxidoreductase, alpha subunit: IM25_15420; nitrate reductase / nitrite oxidoreductase, beta subunit: IM25_15425; nitrate reductase gamma subunit: IM25_15435. Alternatively: Nitrate + Hydroquinone <=> Nitrite + Quinone + H2O (R09497, EC 1.7.5.1). Catalysed by nitrate reductase / nitrite oxidoreductase, alpha subunit: IM25_15420; nitrate reductase / nitrite oxidoreductase, beta subunit: IM25_15425; nitrate reductase gamma subunit: IM25_15435.
(2) Nitrite => Ammonia. Ammonia + 3 NAD+ + 2 H2O <=> Nitrite + 3 NADH + 3 H+ (R00787, EC 1.7.1.15). Catalysed by nitrite reductase (NADH) large subunit: IM25_21730; nitrite reductase (NADH) small subunit: IM25_21725.

Further reactions
- Ammonia => L-Glutamine. ATP + L-Glutamate + Ammonia <=> ADP + Orthophosphate + L-Glutamine (R00253, EC 6.3.1.2). Catalysed by glutamine synthetase: IM25_14650, IM25_20085, IM25_20110.
- L-Glutamate <=> Ammonia. L-Glutamate + NAD+ + H2O <=> 2-Oxoglutarate + Ammonia + NADH + H+ (R00243, EC 1.4.1.2, 1.4.1.3). Catalysed by glutamate dehydrogenase (NAD(P)+): IM25_13095; glutamate dehydrogenase: IM25_14430.
- L-Glutamate <=> Ammonia. L-Glutamate + NADP+ + H2O <=> 2-Oxoglutarate + Ammonia + NADPH + H+ (R00248, EC 1.4.1.13, 1.4.1.3, 1.4.1.4). Catalysed by glutamate dehydrogenase (NAD(P)+): IM25_13095; glutamate dehydrogenase (NADP+): IM25_14360; glutamate synthase (NADPH) large chain: IM25_06810, IM25_13525; glutamate synthase (NADPH) small chain: gltD (IM25_06815).
- L-Glutamine => L-Glutamate. 2 L-Glutamate + NADP+ <=> L-Glutamine + 2-Oxoglutarate + NADPH + H+ (R00114, EC 1.4.1.13). Catalysed by glutamate synthase (NADPH) large chain: IM25_06810, IM25_13525; glutamate synthase (NADPH) small chain: gltD.
- CO2 => HCO3-. HCO3- + H+ <=> CO2 + H2O (R10092, EC 4.2.1.1). Catalysed by carbonic anhydrase: IM25_08665.
- 2-Nitropropane => Nitrite. Ethylnitronate + Oxygen + Reduced FMN <=> Acetaldehyde + Nitrite + FMN + H2O (R00025, EC 1.13.12.16). Catalysed by nitronate monooxygenase: IM25_17175.
- Formamide => Ammonia + Formate. Formamide + H2O <=> Formate + Ammonia (R00524, EC 3.5.1.49). Catalysed by formamidase: IM25_11820.
- Nitrile => Ammonia. Nitrile + 2 H2O <=> Carboxylate + Ammonia (R00540, EC 3.5.5.1). Catalysed by nitrilase: IM25_18310.

Other genes on the map
- IM25_21735: MFS transporter [K02575]

Modules complete in this genome
- Dissimilatory nitrate reduction, nitrate => ammonia (M00530)
